Pathway: Carbon fixation pathways in prokaryotes - Herbaspirillum sp. DW155
KEGG pathway hew00720
Organism: Herbaspirillum sp. DW155 (Prokaryotes > Bacteria > Betaproteobacteria > Herbaspirillum)
Projected from a reference pathway through KEGG orthologs, so not all of it need apply to this organism.
Class: Metabolism > Energy metabolism

[Phosphate acetyltransferase-acetate kinase pathway, acetyl-CoA => acetate (module M00579, complete in this genome)]
(1) Acetyl-CoA <=> Acetyl phosphate. Acetyl-CoA + Orthophosphate <=> CoA + Acetyl phosphate (R00230, EC 2.3.1.8). Catalysed by phosphate acetyltransferase: HBDW_02250.
(2) Acetyl phosphate <=> Acetate. ATP + Acetate <=> ADP + Acetyl phosphate (R00315, EC 2.7.2.1). Catalysed by acetate kinase: HBDW_02260.

[Reductive citrate cycle (Arnon-Buchanan cycle) (module M00173, partly present)]
(1) Acetyl-CoA => Pyruvate. Reaction R01196 or R10866. No gene is listed for this step.
(2) Pyruvate => Phosphoenolpyruvate. ATP + Pyruvate + H2O <=> AMP + Phosphoenolpyruvate + Orthophosphate (R00199, EC 2.7.9.2). Catalysed by pyruvate, water dikinase: ppsA (HBDW_21310).
(3) Phosphoenolpyruvate => Oxaloacetate. Orthophosphate + Oxaloacetate <=> H2O + Phosphoenolpyruvate + CO2 (R00345, EC 4.1.1.31). Catalysed by phosphoenolpyruvate carboxylase: ppc (HBDW_29990).
(4) Oxaloacetate => (S)-Malate. (S)-Malate + NAD+ <=> Oxaloacetate + NADH + H+ (R00342, EC 1.1.1.37). Catalysed by malate dehydrogenase: HBDW_30970.
(5) (S)-Malate <=> Fumarate. (S)-Malate <=> Fumarate + H2O (R01082, EC 4.2.1.2). Catalysed by fumarate hydratase, class I: HBDW_14350; fumarate hydratase, class II: fumC (HBDW_14080).
(6) Fumarate <=> Succinate. Quinone + Succinate <=> Hydroquinone + Fumarate (R02164, EC 1.3.5.1). Catalysed by succinate dehydrogenase flavoprotein subunit: sdhA (HBDW_30930); succinate dehydrogenase iron-sulfur subunit: HBDW_30920; succinate dehydrogenase cytochrome b subunit: sdhC (HBDW_30950); succinate dehydrogenase membrane anchor subunit: sdhD (HBDW_30940).
(7) Succinate => Succinyl-CoA. ATP + Succinate + CoA <=> ADP + Orthophosphate + Succinyl-CoA (R00405, EC 6.2.1.5). Catalysed by succinyl-CoA synthetase alpha subunit: sucD (HBDW_06400); succinyl-CoA synthetase beta subunit: sucC (HBDW_06390).
(8) Succinyl-CoA => 2-Oxoglutarate. Reaction R01197. No gene is listed for this step.
(9) 2-Oxoglutarate => Isocitrate. Isocitrate + NADP+ <=> 2-Oxoglutarate + CO2 + NADPH + H+ (R00267, EC 1.1.1.42). Catalysed by isocitrate dehydrogenase: icd (HBDW_12910), HBDW_26960.
(10) Isocitrate => cis-Aconitate. Isocitrate <=> cis-Aconitate + H2O (R01900, EC 4.2.1.3). Catalysed by aconitate hydratase A / 2-methylisocitrate dehydratase: acnA (HBDW_31000).
(11) cis-Aconitate => Citrate. Citrate <=> cis-Aconitate + H2O (R01325, EC 4.2.1.3). Catalysed by aconitate hydratase A / 2-methylisocitrate dehydratase: acnA.
(12) Citrate => (3S)-Citryl-CoA. Reaction R01322. No gene is listed for this step.
(13) (3S)-Citryl-CoA => Oxaloacetate + Acetyl-CoA. Reaction R00354. No gene is listed for this step.

[Further reactions]
* Acetyl-CoA => Malonyl-CoA. ATP + Acetyl-CoA + HCO3- <=> ADP + Orthophosphate + Malonyl-CoA (R00742, EC 6.4.1.2). Catalysed by acetyl-CoA carboxylase, biotin carboxylase subunit: accC (HBDW_03670), HBDW_42490; acetyl-CoA carboxylase carboxyl transferase subunit alpha: HBDW_17330; acetyl-CoA carboxylase carboxyl transferase subunit beta: accD (HBDW_33920); acetyl-CoA carboxylase biotin carboxyl carrier protein: accB (HBDW_03680), HBDW_42480.
* 3-Methylfumaryl-CoA => (3S)-Citramalyl-CoA. 3-Methylfumaryl-CoA + H2O <=> (3S)-Citramalyl-CoA (R09282, EC 4.2.1.153). Catalysed by 3-methylfumaryl-CoA hydratase: HBDW_29340.
* Acetoacetyl-CoA => Acetyl-CoA. 2 Acetyl-CoA <=> CoA + Acetoacetyl-CoA (R00238, EC 2.3.1.9). Catalysed by acetyl-CoA C-acetyltransferase: HBDW_02090, HBDW_39040, HBDW_40980.
* 10-Formyltetrahydrofolate => 5,10-Methenyltetrahydrofolate. 5,10-Methenyltetrahydrofolate + H2O <=> 10-Formyltetrahydrofolate + H+ (R01655, EC 3.5.4.9). Catalysed by methylenetetrahydrofolate dehydrogenase (NADP+) / methenyltetrahydrofolate cyclohydrolase: folD (HBDW_13510).
* 5,10-Methenyltetrahydrofolate => 5,10-Methylenetetrahydrofolate. 5,10-Methylenetetrahydrofolate + NADP+ <=> 5,10-Methenyltetrahydrofolate + NADPH (R01220, EC 1.5.1.5). Catalysed by methylenetetrahydrofolate dehydrogenase (NADP+) / methenyltetrahydrofolate cyclohydrolase: folD.
* 5,10-Methylenetetrahydrofolate => 5-Methyltetrahydrofolate. 5-Methyltetrahydrofolate + NAD+ <=> 5,10-Methylenetetrahydrofolate + NADH + H+ (R07168, EC 1.5.1.54). Catalysed by methylenetetrahydrofolate reductase (NADH): metF (HBDW_44270).
* Acetate => Acetyl-CoA. ATP + Acetate + CoA <=> AMP + Diphosphate + Acetyl-CoA (R00235, EC 6.2.1.1). Catalysed by acetyl-CoA synthetase: HBDW_00180, acs (HBDW_14370).

[Modules complete in this genome]
* Phosphate acetyltransferase-acetate kinase pathway, acetyl-CoA => acetate (M00579)
